2702.335 (emmamglass/Gardnerella_Pangenome): Glycerophospholipid metabolism
Organism: Gardnerella vaginalis
8 reactions and 7 genes.
The model file names no subsystems; reactions are grouped by the subsystem or pathway that their identifiers have in BiGG, VMH, KEGG or MetaCyc, so a group may be only a fragment of its pathway.
Gene identifiers with a prefix, such as xph:XppCFBP6546_13635, appear to be sequence matches in KEGG and can belong to other species.

1. cardiolipin synthase, EC 2.7.8.-
   2 Phosphatidylglycerol <-> Glycerol + Cardiolipin  (cytosol)
   Genes: xph:XppCFBP6546_13635

2. Cdp-Diacylglycerol:Phosphatidylglycerol 3-Phosphatidyltransferase, EC 2.7.8.-
   CDP-diacylglycerol + Phosphatidylglycerol <-> Cardiolipin + CMP + H+  (cytosol)
   Genes: gva:HMPREF0424_0802

3. 1.1.1.8-RXN, EC 1.1.1.94
   NAD + Glycerol-3-phosphate <-> NADH + H+ + Glycerone-phosphate  (cytosol)
   Genes: gva:HMPREF0424_1234

4. Glycerol-3-Phosphate Dehydrogenase (Nad(P)+)-(Nadp), EC 1.1.1.94
   NADP + Glycerol-3-phosphate <-> NADPH + H+ + Glycerone-phosphate  (cytosol)
   Genes: gva:HMPREF0424_1234

5. Phsophatidyl-L-serine carboxy-lyase, EC 4.1.1.65
   ps_BS + H+ <-> Phosphatidylethanolamine + CO2  (cytosol)
   Genes: tts:Ththe16_1193

6. CTP:phosphatidate cytidyltransferase, EC 2.7.7.41
   CTP + 1,2-diacyl-sn-glycerol 3-phosphate <-> PPi + CDP-diacylglycerol  (cytosol)
   Genes: gva:HMPREF0424_0805

7. CDPdiacylglycerol:sn-glycerol-3-phosphate 3-phosphatidyltransferase, EC 2.7.8.5
   Glycerol-3-phosphate + CDP-diacylglycerol <-> CMP + Phosphatidylglycerophosphate + H+  (cytosol)
   Genes: gva:HMPREF0424_0840 or gva:HMPREF0424_1023

8. 2,3-bis-(O-phytanyl)-sn-glycerol 1-phosphate:acceptor oxidoreductase, EC 1.3.99.34
   (2S)-2,3-bis{[(3R,7R,11R)-3,7,11,15-tetramethylhexadecyl]oxy}propyl phosphate + A <-> 2,3-Bis-O-(geranylgeranyl)glycerol 1-phosphate + AH2  (cytosol)

Genes: gva:HMPREF0424_0840, gva:HMPREF0424_1023, xph:XppCFBP6546_13635, gva:HMPREF0424_1234, tts:Ththe16_1193, gva:HMPREF0424_0802, gva:HMPREF0424_0805